Fatty acid elongation - Oryza sativa japonica (Japanese rice) (RAPDB)
KEGG pathway dosa00062
Organism: Oryza sativa japonica (Japanese rice) (RAPDB) (Eukaryotes > Plants > Monocots > Grass family)
Derived from the reference map by orthology, which does not show that the pathway is active here.
Class: Metabolism > Lipid metabolism

Reactions
  trans-2,3-Dehydroacyl-CoA => Acyl-CoA. Acyl-CoA + NADP+ <=> trans-2,3-Dehydroacyl-CoA + NADPH + H+ (R07162, EC 1.3.1.38). Catalysed by mitochondrial enoyl-[acyl-carrier protein] reductase / trans-2-enoyl-CoA reductase: Os11g0102500, Os12g0102100.
  trans-Hex-2-enoyl-CoA => Hexanoyl-CoA. trans-Hex-2-enoyl-CoA + NADPH + H+ <=> Hexanoyl-CoA + NADP+ (R06985, EC 1.3.1.38). Catalysed by mitochondrial enoyl-[acyl-carrier protein] reductase / trans-2-enoyl-CoA reductase: Os11g0102500, Os12g0102100.
  trans-Oct-2-enoyl-CoA => Octanoyl-CoA. Octanoyl-CoA + NADP+ <=> trans-Oct-2-enoyl-CoA + NADPH + H+ (R03776, EC 1.3.1.38). Catalysed by mitochondrial enoyl-[acyl-carrier protein] reductase / trans-2-enoyl-CoA reductase: Os11g0102500, Os12g0102100.
  trans-Dec-2-enoyl-CoA => Decanoyl-CoA. Decanoyl-CoA + NADP+ <=> trans-Dec-2-enoyl-CoA + NADPH + H+ (R04753, EC 1.3.1.38). Catalysed by mitochondrial enoyl-[acyl-carrier protein] reductase / trans-2-enoyl-CoA reductase: Os11g0102500, Os12g0102100.
  2-trans-Dodecenoyl-CoA => Lauroyl-CoA. Lauroyl-CoA + NADP+ <=> 2-trans-Dodecenoyl-CoA + NADPH + H+ (R03856, EC 1.3.1.38). Catalysed by mitochondrial enoyl-[acyl-carrier protein] reductase / trans-2-enoyl-CoA reductase: Os11g0102500, Os12g0102100.
  trans-Tetradec-2-enoyl-CoA => Tetradecanoyl-CoA. Tetradecanoyl-CoA + NADP+ <=> trans-Tetradec-2-enoyl-CoA + NADPH + H+ (R03989, EC 1.3.1.38). Catalysed by mitochondrial enoyl-[acyl-carrier protein] reductase / trans-2-enoyl-CoA reductase: Os11g0102500, Os12g0102100.
  trans-Hexadec-2-enoyl-CoA => Palmitoyl-CoA. Palmitoyl-CoA + NADP+ <=> trans-Hexadec-2-enoyl-CoA + NADPH + H+ (R01278, EC 1.3.1.38). Catalysed by mitochondrial enoyl-[acyl-carrier protein] reductase / trans-2-enoyl-CoA reductase: Os11g0102500, Os12g0102100.
  Palmitoyl-CoA => Hexadecanoic acid. Palmitoyl-CoA + H2O <=> CoA + Hexadecanoic acid (R01274, EC 3.1.2.2, 3.1.2.22). Catalysed by acyl-coenzyme A thioesterase 1/2/4: Os04g0558400; palmitoyl-protein thioesterase: Os03g0101100, Os10g0563000.
  Malonyl-CoA + Very-long-chain acyl-CoA => Very-long-chain 3-oxoacyl-CoA. Very-long-chain acyl-CoA + Malonyl-CoA <=> Very-long-chain 3-oxoacyl-CoA + CO2 + CoA (R10825, EC 2.3.1.199). Catalysed by 3-ketoacyl-CoA synthase: Os01g0529800, Os02g0205500, Os02g0731900, Os02g0813600, Os03g0162800, Os03g0181500, Os03g0220100, Os03g0245700, Os03g0382100, Os03g0383200, Os03g0383600, Os05g0568000, Os05g0574600, Os06g0260500, Os06g0262200, Os06g0262800, Os06g0263400, Os06g0598800, Os09g0360500, Os09g0521000, Os10g0158100, Os10g0416200, Os10g0472900, Os11g0591200.
  Very-long-chain 3-oxoacyl-CoA => Very-long-chain (3R)-3-hydroxyacyl-CoA. Very-long-chain (3R)-3-hydroxyacyl-CoA + NADP+ <=> Very-long-chain 3-oxoacyl-CoA + NADPH + H+ (R10826, EC 1.1.1.330). Catalysed by 17beta-estradiol 17-dehydrogenase / very-long-chain 3-oxoacyl-CoA reductase: Os04g0116600, Os04g0483500, Os06g0299100.
  Very-long-chain (3R)-3-hydroxyacyl-CoA => Very-long-chain trans-2,3-dehydroacyl-CoA. Very-long-chain (3R)-3-hydroxyacyl-CoA <=> Very-long-chain trans-2,3-dehydroacyl-CoA + H2O (R10827, EC 4.2.1.134). Catalysed by very-long-chain (3R)-3-hydroxyacyl-CoA dehydratase: Os01g0150500, Os01g0150800, Os04g0271200, Os05g0460800, Os08g0393600.
  Very-long-chain trans-2,3-dehydroacyl-CoA => Long-chain acyl-CoA. Very-long-chain acyl-CoA + NADP+ <=> Very-long-chain trans-2,3-dehydroacyl-CoA + NADPH + H+ (R10828, EC 1.3.1.93). Catalysed by very-long-chain enoyl-CoA reductase: Os01g0150000.
  Long-chain acyl-CoA => Long-chain fatty acid. Long-chain acyl-CoA + H2O <=> Long-chain fatty acid + CoA (R09450, EC 3.1.2.2). Catalysed by acyl-coenzyme A thioesterase 1/2/4: Os04g0558400.

Modules complete in this genome
  Fatty acid elongation in endoplasmic reticulum (M00415)
